# Bacterial chemotaxis - Escherichia coli O104:H4 2011C-3493 (EAEC)
KEGG pathway esl02030
Organism: Escherichia coli O104:H4 2011C-3493 (EAEC) (Prokaryotes > Bacteria > Enterobacteria > Escherichia)
Derived from the reference map by orthology, which does not show that the pathway is active here.
Class: Cellular Processes > Cell motility

Interactions and regulation (reference wiring, genes placed by orthology)
Key: -> activation, -| inhibition, => induced expression, =| repressed expression, --- binding, -+- dissociation, ..> indirect effect, -/- lost interaction, ... state change.
O3K_10165 [cheA] -> O3K_10195 [cheY]; O3K_10190 [cheB] (phosphorylation)
O3K_10190 [cheB] -> O3K_21765 [tsr] group (O3K_21765 [tsr], O3K_10175 [tar], O3K_13395 [trg], O3K_10180 [tap]); O3K_03595 [aer] (demethylation, inhibition)
O3K_03595 [aer] -> the complex of O3K_10170 [cheW] + O3K_10165 [cheA]
O3K_21765 [tsr] group -> the complex of O3K_10170 [cheW] + O3K_10165 [cheA]
O3K_10195 [cheY] ..> the complex of fliN + fliM + fliG
the complex of fliN + fliM + fliG ..> the complex of O3K_10155 [motA] + motB/O3K_20305 [motB]
O3K_10185 [cheR] -> O3K_21765 [tsr] group; O3K_03595 [aer] (methylation, inhibition)
O3K_10200 [cheZ] -| O3K_10195 [cheY] (dephosphorylation)
fliN -| O3K_10195 [cheY] (dephosphorylation)
Maltose -> malE
malE -> O3K_10175 [tar]
O3K_10175 [tar] -> the complex of O3K_10170 [cheW] + O3K_10165 [cheA]
D-Ribose -> O3K_25065 [rbsB]
O3K_25065 [rbsB] -> O3K_13395 [trg]
O3K_13395 [trg] -> the complex of O3K_10170 [cheW] + O3K_10165 [cheA]
D-Galactose -> O3K_08695 [mglB]
O3K_08695 [mglB] -> O3K_13395 [trg]
Dipeptide -> O3K_01160 [dppA]
O3K_01160 [dppA] -> O3K_10180 [tap]
O3K_10180 [tap] -> the complex of O3K_10170 [cheW] + O3K_10165 [cheA]
Serine -> O3K_21765 [tsr]
O3K_21765 [tsr] -> the complex of O3K_10170 [cheW] + O3K_10165 [cheA]
L-Aspartate -> O3K_10175 [tar]

Genes
O3K_21765: methyl-accepting chemotaxis protein I [K05874]
O3K_10175: methyl-accepting chemotaxis protein II [K05875]
O3K_13395: methyl-accepting chemotaxis protein III, ribose and galactose sensor receptor [K05876]
O3K_10180: methyl-accepting protein IV [K05877]
O3K_03595: fused signal transducer for aerotaxis sensory component/methyl accepting chemotaxis component [K03776]
malE (O3K_23695): maltose ABC transporter periplasmic protein [K10108]
O3K_25065: D-ribose transporter subunit RbsB [K10439]
O3K_08695: methyl-galactoside ABC transporter galactose-binding periplasmic protein MglB [K10540]
O3K_01160: dipeptide transport protein [K12368]
O3K_10165: chemotaxis protein CheA [K03407; EC 2.7.13.3]
O3K_10170: purine-binding chemotaxis protein [K03408]
O3K_10195: chemotaxis regulatory protein CheY [K03413]
O3K_10200: chemotaxis regulator CheZ [K03414]
O3K_10190: chemotaxis-specific methylesterase [K03412; EC 3.1.1.61, 3.5.1.44]
O3K_10185: chemotaxis methyltransferase CheR [K00575; EC 2.1.1.80]
fliG (O3K_09940): flagellar motor switch protein G [K02410]
fliM (O3K_09910): flagellar motor switch protein FliM [K02416]
fliN (O3K_09905): flagellar motor switch protein FliN [K02417]
O3K_10155: flagellar motor protein MotA [K02556]
motB (O3K_10160): flagellar motor protein MotB [K02557]
O3K_20305: hypothetical protein [K02557]
